One subsystem of AGORA2 Streptococcus anginosus ERR2221320, a genome-scale metabolic model of Streptococcus anginosus ERR2221320, version 2.01: 6 reactions and 1 gene.

1. Cobinamide adenyltransferase, EC 2.5.1.17
   ATP + Cobinamide + proton <=> Adenosyl cobinamide + triphosphate(5-)  (cytosol)

2. Adenosyl cobinamide kinase, EC 2.7.1.156
   Adenosyl cobinamide + ATP => Adenosyl cobinamide phosphate + ADP + proton  (cytosol)

3. Adenosyl cobinamide phosphate guanyltransferase, EC 2.7.1.156
   Adenosyl cobinamide phosphate + GTP + proton => Adenosine-GDP-cobinamide + Diphosphate  (cytosol)

4. Adenosylcobalamin 5-phosphate synthase, EC 3.1.3.73
   Adenosine-GDP-cobinamide + N1-(alpha-D-ribosyl)-5,6-dimethylbenzimidazole => Adenosylcobalamin + GMP + proton  (cytosol)

5. Oxygen Independent coproporphyrinogen-III oxidase, EC 1.3.99.22
   2 S-Adenosyl-L-methionine + Coproporphyrinogen III => 2 Carbon dioxide + 2 5-Deoxyadenosine + 2 L-methionine + Protoporphyrinogen IX  (cytosol)

6. alpha-ribazole 5-phosphate phosphatase, EC 3.1.3.-
   N1-(5-Phospho-alpha-D-ribosyl)-5,6-dimethylbenzimidazole + Water => hydrogenphosphate + N1-(alpha-D-ribosyl)-5,6-dimethylbenzimidazole  (cytosol)
   Genes: ERR2221320.contigs.RAST.CDS.1310

Subsystem: Vitamin B12 metabolism